One subsystem of KBase model GCF_000982825.1, a genome-scale metabolic model of Cronobacter sakazakii: 15 reactions and 14 genes.
The model file names no subsystems; reactions are grouped by the subsystem or pathway that their identifiers have in BiGG, VMH, KEGG or MetaCyc, so a group may be only a fragment of its pathway.

- Neu5Ac ⇌ Pyruvate + N-Acetyl-D-mannosamine in the cytosol. N-Acetylneuraminate pyruvate-lyase (N-acetyl-D-mannosamine-forming) (EC 2.7.1.59, 4.1.3.3, 4.2.1.66), encoded by CSK29544_RS02820.
- ATP + N-Acetyl-D-mannosamine ⇌ ADP + H+ + N-Acetylmannosamine 6-phosphate in the cytosol. ATP:N-acyl-D-mannosamine 6-phosphotransferase (EC 2.7.1.60), encoded by CSK29544_RS02810.
- N-Acetyl-D-glucosamine 6-phosphate ⇌ N-Acetylmannosamine 6-phosphate in the cytosol. N-Acetyl-D-glucosamine 6-phosphate 2-epimerase (EC 5.1.3.9), encoded by CSK29544_RS08800.
- H2O + N-Acetyl-D-glucosamine 6-phosphate ⇌ Acetate + D-Glucosamine phosphate in the cytosol. N-Acetyl-D-glucosamine-6-phosphate amidohydrolase (EC 3.5.1.25), encoded by CSK29544_RS19430.
- H2O + D-Glucosamine phosphate → NH3 + D-fructose-6-phosphate in the cytosol. D-glucosamine-6-phosphate aminohydrolase (ketol isomerizing) (EC 3.5.99.6), encoded by CSK29544_RS19425.
- D-Glucosamine1-phosphate ⇌ D-Glucosamine phosphate in the cytosol. D-Glucosamine 1-phosphate 1,6-phosphomutase (EC 5.4.2.10), encoded by CSK29544_RS02590.
- NADP + UDP-MurNAc ⇌ NADPH + H+ + UDP-N-acetylglucosamine enolpyruvate in the cytosol. UDP-N-acetylmuramate:NADP+ oxidoreductase (EC 1.1.1.158, 1.3.1.98), encoded by CSK29544_RS03280.
- UDP-N-acetylglucosamine + Phosphoenolpyruvate ⇌ Phosphate + UDP-N-acetylglucosamine enolpyruvate in the cytosol. Phosphoenolpyruvate:UDP-N-acetyl-D-glucosamine 1-carboxyvinyl-transferase (EC 2.5.1.7), encoded by CSK29544_RS02665.
- H2O + Chitobiose → 2 N-Acetyl-D-glucosamine in the cytosol. chitobiose N-acetylglucosaminohydrolase (EC 3.2.1.52), encoded by CSK29544_RS19400.
- Acetyl-CoA + D-Glucosamine1-phosphate → CoA + H+ + N-Acetyl-D-glucosamine1-phosphate in the cytosol. Acetyl-CoA:D-glucosamine-1-phosphate N-acetyltransferase (EC 2.3.1.157), encoded by CSK29544_RS04650.
- UTP + N-Acetyl-D-glucosamine1-phosphate ⇌ PPi + UDP-N-acetylglucosamine in the cytosol. UTP:N-acetyl-alpha-D-glucosamine-1-phosphate uridylyltransferase (EC 2.7.7.23), encoded by CSK29544_RS04650.
- H2O + UDP-N-acetylglucosamine → UDP + N-Acetyl-D-mannosamine in the cytosol. UDP-N-acetyl-D-glucosamine 2-epimerase (EC 3.2.1.183, 5.1.3.14), encoded by CSK29544_RS03610.
- UDP-N-acetylglucosamine ⇌ UDP-N-acetyl-D-galactosamine in the cytosol. UDP-N-acetyl-D-glucosamine 4-epimerase (EC 5.1.3.2, 5.1.3.7), encoded by CSK29544_RS19080 or (CSK29544_RS19080 and CSK29544_RS12315).
- UDP-N-acetylglucosamine ⇌ UDP-N-acetyl-D-mannosamine in the cytosol. UDP-N-acetyl-D-glucosamine 2-epimerase (EC 5.1.3.14), encoded by CSK29544_RS03610.
- H2O + 2 NAD + UDP-N-acetyl-D-mannosamine ⇌ 2 NADH + 3 H+ + UDP-N-acetyl-D-mannosaminouronate in the cytosol. UDP-N-acetyl-D-mannosamine:NAD+ 1-oxidoreductase (EC 1.1.1.-, 1.1.1.336), encoded by CSK29544_RS03605.

Subsystem: Amino sugar and nucleotide sugar metabolism